224308.43 (emmamglass/ProbioticsAndWomensHealth): Metabolism of xenobiotics by cytochrome P450
Organism: Bacillus subtilis subsp. subtilis str. 168
20 reactions and 6 genes.
The model file names no subsystems; reactions are grouped by the subsystem or pathway that their identifiers have in BiGG, VMH, KEGG or MetaCyc, so a group may be only a fragment of its pathway.
Gene identifiers with a prefix, such as mdx:BTO20_12475, appear to be sequence matches in KEGG and can belong to other species.

reaction | equation | compartment | EC | gene rule | PMID
rxn32682_c: Trichloroethanol:NAD+ oxidoreductase | Chloral hydrate + NADH + H+ ⇌ Trichloroethanol + H2O + NAD | cytosol | 1.1.1.1 | mdx:BTO20_12475 or bht:DIC78_08285 or aae:aq_1240 or bsu:BSU26970 | -
rxn16246_c: glutathione-S-transferase | 2,3-Epoxyaflatoxin B1 + GSH ⇌ Aflatoxin B1exo-8,9-epoxide-GSH | cytosol | 2.5.1.18 | sas:SAS0873 or thi:THI_2919 | -
rxn04895_c: 1,1-Dichloroethylene-Epoxide:Glutathione S-(Chloroepoxyethyl)Transferase [2-(S-Glutathionyl)Acetyl-Chloride-Forming] | 2,2-Dichlorooxirane + GSH ⇌ 2-(S-Glutathionyl)acetyl chloride + H+ + Cl- | cytosol | 2.5.1.18 | sas:SAS0873 or thi:THI_2919 | -
rxn04903_c: Trichloroethene:Glutathione S-(1,2-Dichlorovinyl)Transferase | GSH + TCE ⇌ DCVG + H+ + Cl- | cytosol | 2.5.1.18 | sas:SAS0873 or thi:THI_2919 | -
rxn07181_c: 2-(S-Glutathionyl)Acetyl-Chloride:Glutathione 2-(S-Glutathionyl)Acetyltransferase | GSH + 2-(S-Glutathionyl)acetyl chloride ⇌ 2-(S-Glutathionyl)acetyl glutathione + H+ + Cl- | cytosol | 2.5.1.18 | sas:SAS0873 or thi:THI_2919 | -
rxn04896_c: Chloroacetyl-Chloride:Glutathione S-Chloroacetyltransferase | Chloroacetyl chloride + GSH ⇌ S-(2-Chloroacetyl)glutathione + H+ + Cl- | cytosol | 2.5.1.18 | sas:SAS0873 or thi:THI_2919 | -
rxn04832_c: 1-Nitro-5-Hydroxy-6-Glutathionyl-5,6-Dihydronaphthalene Glutathione-Lyase (Epoxide-Forming) | 1-Nitronaphthalene-5,6-oxide + GSH ⇌ 1-Nitro-5-hydroxy-6-glutathionyl-5,6-dihydronaphthalene | cytosol | 2.5.1.18 | sas:SAS0873 or thi:THI_2919 | -
rxn04830_c: 1-Nitro-7-Hydroxy-8-Glutathionyl-7,8-Dihydronaphthalene Glutathione-Lyase (Epoxide-Forming) | 1-Nitronaphthalene-7,8-oxide + GSH ⇌ 1-Nitro-7-hydroxy-8-glutathionyl-7,8-dihydronaphthalene | cytosol | 2.5.1.18 | sas:SAS0873 or thi:THI_2919 | -
rxn04873_c: 2,3-Dihydro-2-S-Glutathionyl-3-Hydroxy Bromobenzene Glutathione-Lyase (Epoxide-Forming) | Bromobenzene-2,3-oxide + GSH ⇌ 2,3-Dihydro-2-S-glutathionyl-3-hydroxy bromobenzene | cytosol | 2.5.1.18 | sas:SAS0873 or thi:THI_2919 | -
rxn15652_c: 7,8-dihydro-7-hydroxy-8-S-glutathionyl-benzo[a]pyrene hydrolase | Benzo[a]pyrene-cis-7,8-dihydrodiol + GSH ⇌ 7,8-Dihydro-7-hydroxy-8-S-glutathionyl-benzo[a]pyrene + H2O | cytosol | 2.5.1.18 | sas:SAS0873 or thi:THI_2919 | -
rxn04811_c: (1S)-Hydroxy-(2S)-Glutathionyl-1,2-Dihydronaphthalene Glutathione-Lyase (Epoxide-Forming) | (1S,2R)-Naphthalene epoxide + GSH ⇌ (1S)-Hydroxy-(2S)-glutathionyl-1,2-dihydronaphthalene | cytosol | 2.5.1.18 | sas:SAS0873 or thi:THI_2919 | -
rxn04894_c: S-(2,2-Dichloro-1-Hydroxy)Ethyl-Glutathione 2,2-Dichloroacetaldehyde-Lyase (Glutathione-Forming) | 2,2-Dichloroacetaldehyde + GSH ⇌ S-(2,2-Dichloro-1-hydroxy)ethyl glutathione | cytosol | 2.5.1.18 | sas:SAS0873 or thi:THI_2919 | -
rxn04886_c: 4,5-Dihydro-4-Hydroxy-5-S-Glutathionyl-Benzo[A]Pyrene Glutathione-Lyase (Epoxide-Forming) | Benzo[a]pyrene-4,5-oxide + GSH ⇌ 4,5-Dihydro-4-hydroxy-5-S-glutathionyl-benzo[a]pyrene | cytosol | 2.5.1.18 | sas:SAS0873 or thi:THI_2919 | -
rxn31883_c: 2-Bromoacetaldehyde:Glutathione S-(Formylmethyl)Transferase | 2-Bromoacetaldehyde + GSH ⇌ HBr + S-(Formylmethyl)glutathione + H+ | cytosol | 2.5.1.18 | sas:SAS0873 or thi:THI_2919 | -
rxn32152_c: 1,2-Dibromoethane:Glutathione Ethylenetransferase | 1,2-Dibromoethane + GSH ⇌ Glutathione episulfonium ion + H+ + 2 HBr | cytosol | 2.5.1.18 | sas:SAS0873 or thi:THI_2919 | -
rxn04810_c: (1R)-Glutathionyl-(2R)-Hydroxy-1,2-Dihydronaphthalene Glutathione-Lyase (Epoxide-Forming) | GSH + (1S,2R)-Naphthalene epoxide ⇌ (1R)-Glutathionyl-(2R)-hydroxy-1,2-dihydronaphthalene | cytosol | 2.5.1.18 | sas:SAS0873 or thi:THI_2919 | -
rxn04872_c: 3,4-Dihydro-3-Hydroxy-4-S-Glutathionyl Bromobenzene Glutathione-Lyase (Epoxide-Forming) | Bromobenzene-3,4-oxide + GSH ⇌ 3,4-Dihydro-3-hydroxy-4-S-glutathionyl bromobenzene | cytosol | 2.5.1.18 | sas:SAS0873 or thi:THI_2919 | -
rxn04833_c: 1-Nitro-5-Glutathionyl-6-Hydroxy-5,6-Dihydronaphthalene Glutathione-Lyase (Epoxide-Forming) | GSH + 1-Nitronaphthalene-5,6-oxide ⇌ 1-Nitro-5-glutathionyl-6-hydroxy-5,6-dihydronaphthalene | cytosol | 2.5.1.18 | sas:SAS0873 or thi:THI_2919 | -
rxn04809_c: (1R)-Hydroxy-(2R)-Glutathionyl-1,2-Dihydronaphthalene Glutathione-Lyase (Epoxide-Forming) | (1R,2S)-Naphthalene epoxide + GSH ⇌ (1R)-Hydroxy-(2R)-glutathionyl-1,2-dihydronaphthalene | cytosol | 2.5.1.18 | sas:SAS0873 or thi:THI_2919 | -
rxn04831_c: 1-Nitro-7-Glutathionyl-8-Hydroxy-7,8-Dihydronaphthalene Glutathione-Lyase (Epoxide-Forming) | GSH + 1-Nitronaphthalene-7,8-oxide ⇌ 1-Nitro-7-glutathionyl-8-hydroxy-7,8-dihydronaphthalene | cytosol | 2.5.1.18 | sas:SAS0873 or thi:THI_2919 | -

Genes: mdx:BTO20_12475, bht:DIC78_08285, aae:aq_1240, bsu:BSU26970, sas:SAS0873, thi:THI_2919